Transport, Outer Membrane Porin in Escherichia coli str. K-12 substr. MG1655 (part 1 of 2)
Subsystem of m9-EX_fru_e:10.0-deletion_crpContext_Model (extrevaro/e-merlin), a genome-scale metabolic model of Escherichia coli str. K-12 substr. MG1655. It holds 270 reactions and 7 genes.
The model file names no subsystems; reactions are grouped by the subsystem or pathway that their identifiers have in BiGG, VMH, KEGG or MetaCyc, so a group may be only a fragment of its pathway.

1. (R)-Propane-1,2-diol transport via diffusion (extracellular to periplasm) (12PPDRtex)
   (R)-Propane-1,2-diol [extracellular space] <=> (R)-Propane-1,2-diol [periplasm]
   Genes: phoE [b0241] or ompF [b0929] or ompN [b1377] or ompC [b2215]

2. (S)-Propane-1,2-diol transport via diffusion (extracellular to periplasm) (12PPDStex)
   (S)-Propane-1,2-diol [extracellular space] <=> (S)-Propane-1,2-diol [periplasm]
   Genes: phoE [b0241] or ompF [b0929] or ompN [b1377] or ompC [b2215]

3. 23cAMP transport via diffusion (extracellular to periplasm) (23CAMPtex)
   2',3'-Cyclic AMP [extracellular space] <=> 2',3'-Cyclic AMP [periplasm]
   Genes: phoE [b0241] or ompF [b0929] or ompN [b1377] or ompC [b2215]

4. 23cCMP transport via diffusion (extracellular to periplasm) (23CCMPtex)
   2',3'-Cyclic CMP [extracellular space] <=> 2',3'-Cyclic CMP [periplasm]
   Genes: phoE [b0241] or ompF [b0929] or ompN [b1377] or ompC [b2215]

5. 23cGMP transport via diffusion (extracellular to periplasm) (23CGMPtex)
   2',3'-Cyclic GMP [extracellular space] <=> 2',3'-Cyclic GMP [periplasm]
   Genes: phoE [b0241] or ompF [b0929] or ompN [b1377] or ompC [b2215]

6. 23cUMP transport via diffusion (extracellular to periplasm) (23CUMPtex)
   2',3'-Cyclic UMP [extracellular space] <=> 2',3'-Cyclic UMP [periplasm]
   Genes: phoE [b0241] or ompF [b0929] or ompN [b1377] or ompC [b2215]

7. 2,3-diaminopropionate transport via diffusion (23DAPPAtex)
   2,3-diaminopropionate [extracellular space] <=> 2,3-diaminopropionate [periplasm]
   Genes: phoE [b0241] or ompF [b0929] or ompN [b1377] or ompC [b2215]

8. Meso-2,6-Diaminoheptanedioate transport via diffusion (extracellular to periplasm) (26DAHtex)
   Meso-2,6-Diaminoheptanedioate [extracellular space] <=> Meso-2,6-Diaminoheptanedioate [periplasm]
   Genes: phoE [b0241] or ompF [b0929] or ompN [b1377] or ompC [b2215]

9. Dihydroxyphenylacetaldehyde transport via diffusion (extracellular to periplasm) (34dhpactex)
   3,4-Dihydroxyphenylacetaldehyde [extracellular space] <=> 3,4-Dihydroxyphenylacetaldehyde [periplasm]
   Genes: phoE [b0241] or ompF [b0929] or ompN [b1377] or ompC [b2215]

10. 3AMP transport via diffusion (extracellular to periplasm) (3AMPtex)
   3 AMP C10H12N5O7P [extracellular space] <=> 3 AMP C10H12N5O7P [periplasm]
   Genes: phoE [b0241] or ompF [b0929] or ompN [b1377] or ompC [b2215]

11. 3CMP transport via diffusion (extracellular to periplasm) (3CMPtex)
   3 CMP C9H12N3O8P [extracellular space] <=> 3 CMP C9H12N3O8P [periplasm]
   Genes: phoE [b0241] or ompF [b0929] or ompN [b1377] or ompC [b2215]

12. 3GMP transport via diffusion (extracellular to periplasm) (3GMPtex)
   Guanosine 3 phosphate C10H12N5O8P [extracellular space] <=> Guanosine 3 phosphate C10H12N5O8P [periplasm]
   Genes: phoE [b0241] or ompF [b0929] or ompN [b1377] or ompC [b2215]

13. 5-Methylthio-D-ribose transport via proton diffusion (extracellular to periplasm) (5MTRtex)
   5-Methylthio-D-ribose [extracellular space] <=> 5-Methylthio-D-ribose [periplasm]
   Genes: phoE [b0241] or ompF [b0929] or ompN [b1377] or ompC [b2215]

14. 4-aminobutyrate transport via diffusion (extracellular to periplasm) (ABUTtex)
   4-Aminobutanoate [extracellular space] <=> 4-Aminobutanoate [periplasm]
   Genes: phoE [b0241] or ompF [b0929] or ompN [b1377] or ompC [b2215]

15. 3-hydroxypropionate transport via diffusion (extracellular to periplasm) (3HPPtex)
   3-Hydroxypropanoate [extracellular space] <=> 3-Hydroxypropanoate [periplasm]
   Genes: phoE [b0241] or ompF [b0929] or ompN [b1377] or ompC [b2215]

16. Acetoacetate transport via diffusion (extracellular to periplasm) (ACACtex)
   Acetoacetate [extracellular space] <=> Acetoacetate [periplasm]
   Genes: phoE [b0241] or ompF [b0929] or ompN [b1377] or ompC [b2215]

17. Acetaldehyde transport via diffusion (extracellular to periplasm) (ACALDtex)
   Acetaldehyde [extracellular space] <=> Acetaldehyde [periplasm]
   Genes: phoE [b0241] or ompF [b0929] or ompN [b1377] or ompC [b2215]

18. N-acetyl-D-galactosamine 1-phosphate transport via diffusion (extracellular to periplasm) (ACGAL1Ptex)
   N-Acetyl-D-galactosamine 1-phosphate [extracellular space] <=> N-Acetyl-D-galactosamine 1-phosphate [periplasm]
   Genes: phoE [b0241] or ompF [b0929] or ompN [b1377] or ompC [b2215]

19. N-acetyl-D-galactosamine transport via diffusion (extracellular to periplasm) (ACGALtex)
   N-Acetyl-D-galactosamine [extracellular space] <=> N-Acetyl-D-galactosamine [periplasm]
   Genes: phoE [b0241] or ompF [b0929] or ompN [b1377] or ompC [b2215]

20. N-acetyl-D-glucosamine 1-phosphate transport via diffusion (extracellular to periplasm) (ACGAM1Ptex)
   N-Acetyl-D-glucosamine 1-phosphate [extracellular space] <=> N-Acetyl-D-glucosamine 1-phosphate [periplasm]
   Genes: phoE [b0241] or ompF [b0929] or ompN [b1377] or ompC [b2215]

21. N-Acetyl-D-glucosamine transport via diffusion (extracellular to periplasm) (ACGAtex)
   N-Acetyl-D-glucosamine [extracellular space] <=> N-Acetyl-D-glucosamine [periplasm]
   Genes: phoE [b0241] or ompF [b0929] or ompN [b1377] or ompC [b2215]

22. N-acetyl-D-mannosamine transport via diffusion (extracellular to periplasm) (ACMANAtex)
   N-Acetyl-D-mannosamine [extracellular space] <=> N-Acetyl-D-mannosamine [periplasm]
   Genes: phoE [b0241] or ompF [b0929] or ompN [b1377] or ompC [b2215]

23. N-acetylmuramate transport via diffusion (extracellular to periplasm) (ACMUMtex)
   N-Acetylmuramate [extracellular space] => N-Acetylmuramate [periplasm]
   Genes: phoE [b0241] or ompF [b0929] or ompN [b1377] or ompC [b2215]

24. LalaDgluMdap (tripeptide) transport via diffusion (extracellular to periplasm) (3PEPTtex)
   L-alanine-D-glutamate-meso-2,6-diaminoheptanedioate [extracellular space] <=> L-alanine-D-glutamate-meso-2,6-diaminoheptanedioate [periplasm]
   Genes: phoE [b0241] or ompF [b0929] or ompN [b1377] or ompC [b2215]

25. 3UMP transport via diffusion (extracellular to periplasm) (3UMPtex)
   3 UMP C9H11N2O9P [extracellular space] <=> 3 UMP C9H11N2O9P [periplasm]
   Genes: phoE [b0241] or ompF [b0929] or ompN [b1377] or ompC [b2215]

26. 4-hydroxyphenylacetaldehyde transport via diffusion (extracellular to periplasm) (4HOXPACDtex)
   4-Hydroxyphenylacetaldehyde [extracellular space] <=> 4-Hydroxyphenylacetaldehyde [periplasm]
   Genes: phoE [b0241] or ompF [b0929] or ompN [b1377] or ompC [b2215]

27. LalaDgluMdapDala (pentapeptide) transport via diffusion (extracellular to periplasm) (4PEPTtex)
   L-alanine-D-glutamate-meso-2,6-diaminoheptanedioate-D-alanine [extracellular space] <=> L-alanine-D-glutamate-meso-2,6-diaminoheptanedioate-D-alanine [periplasm]
   Genes: phoE [b0241] or ompF [b0929] or ompN [b1377] or ompC [b2215]

28. 5-Dehydro-D-gluconate transport via diffusion (extracellular to periplasm) (5DGLCNtex)
   5-Dehydro-D-gluconate [extracellular space] <=> 5-Dehydro-D-gluconate [periplasm]
   Genes: phoE [b0241] or ompF [b0929] or ompN [b1377] or ompC [b2215]

29. Agmatine transport via diffusion (extracellular to periplasm) (AGMtex)
   Agmatine [extracellular space] <=> Agmatine [periplasm]
   Genes: phoE [b0241] or ompF [b0929] or ompN [b1377] or ompC [b2215]

30. O-Acetyl-L-serine transport via diffusion (extracellular to periplasm) (ACSERtex)
   O-Acetyl-L-serine [extracellular space] <=> O-Acetyl-L-serine [periplasm]
   Genes: phoE [b0241] or ompF [b0929] or ompN [b1377] or ompC [b2215]

31. Acetate transport via diffusion (extracellular to periplasm) (ACtex)
   Acetate [extracellular space] <=> Acetate [periplasm]
   Genes: phoE [b0241] or ompF [b0929] or ompN [b1377] or ompC [b2215]

32. Alpha-ketoglutarate transport via diffusion (extracellular to periplasm) (AKGtex)
   2-Oxoglutarate [extracellular space] <=> 2-Oxoglutarate [periplasm]
   Genes: phoE [b0241] or ompF [b0929] or ompN [b1377] or ompC [b2215]

33. Adenine transport via diffusion (extracellular to periplasm) (ADEtex)
   Adenine [extracellular space] <=> Adenine [periplasm]
   Genes: phoE [b0241] or ompF [b0929] or ompN [b1377] or ompC [b2215]

34. D-alanyl-D-alanine (DalaDala) transport via diffusion (extracellular to periplasm) (ALAALAtex)
   D-Alanyl-D-alanine [extracellular space] <=> D-Alanyl-D-alanine [periplasm]
   Genes: phoE [b0241] or ompF [b0929] or ompN [b1377] or ompC [b2215]

35. L-alanine transport via diffusion (extracellular to periplasm) (ALAtex)
   L-Alanine [extracellular space] <=> L-Alanine [periplasm]
   Genes: phoE [b0241] or ompF [b0929] or ompN [b1377] or ompC [b2215]

36. Allantoin transport via diffusion (extracellular to periplasm) (ALLTNtex)
   Allantoin [extracellular space] <=> Allantoin [periplasm]
   Genes: phoE [b0241] or ompF [b0929] or ompN [b1377] or ompC [b2215]

37. Allose transport via diffusion (extracellular to periplasm) (ALLtex)
   D-Allose [extracellular space] <=> D-Allose [periplasm]
   Genes: phoE [b0241] or ompF [b0929] or ompN [b1377] or ompC [b2215]

38. L-ascorbate transport via diffusion (extracellular to periplasm) (ASCBtex)
   L-Ascorbate [extracellular space] <=> L-Ascorbate [periplasm]
   Genes: phoE [b0241] or ompF [b0929] or ompN [b1377] or ompC [b2215]

39. L-asparagine transport via diffusion (extracellular to periplasm) (ASNtex)
   L-Asparagine [extracellular space] <=> L-Asparagine [periplasm]
   Genes: phoE [b0241] or ompF [b0929] or ompN [b1377] or ompC [b2215]

40. Arsenite transport via diffusion (extracellular to periplasm) (ASO3tex)
   Arsenite [extracellular space] <=> Arsenite [periplasm]
   Genes: phoE [b0241] or ompF [b0929] or ompN [b1377] or ompC [b2215]

41. AMP transport via diffusion (extracellular to periplasm) (AMPtex)
   AMP C10H12N5O7P [extracellular space] <=> AMP C10H12N5O7P [periplasm]
   Genes: phoE [b0241] or ompF [b0929] or ompN [b1377] or ompC [b2215]

42. GlcNAc-anhMurNAc transport via diffusion (extracellular to periplasm) (ANHGMtex)
   N-Acetyl-D-glucosamine(anhydrous)N-Acetylmuramic acid [extracellular space] <=> N-Acetyl-D-glucosamine(anhydrous)N-Acetylmuramic acid [periplasm]
   Genes: phoE [b0241] or ompF [b0929] or ompN [b1377] or ompC [b2215]

43. L-aspartate transport via diffusion (extracellular to periplasm) (ASPtex)
   L-Aspartate [extracellular space] <=> L-Aspartate [periplasm]
   Genes: phoE [b0241] or ompF [b0929] or ompN [b1377] or ompC [b2215]

44. Cadmium (Cd+2) transport via diffusion (extracellular to periplasm) (CD2tex)
   Cadmium [extracellular space] <=> Cadmium [periplasm]
   Genes: phoE [b0241] or ompF [b0929] or ompN [b1377] or ompC [b2215]

45. Beta-alanine transport via diffusion (extracellular to periplasm) (BALAtex)
   Beta-Alanine [extracellular space] <=> Beta-Alanine [periplasm]
   Genes: phoE [b0241] or ompF [b0929] or ompN [b1377] or ompC [b2215]

46. Biotin transport via diffusion (extracellular to periplasm) (BTNtex)
   Biotin [extracellular space] <=> Biotin [periplasm]
   Genes: phoE [b0241] or ompF [b0929] or ompN [b1377] or ompC [b2215]

47. Butanesulfonate transport via diffusion (extracellular to periplasm) (BUTSO3tex)
   Butanesulfonate [extracellular space] <=> Butanesulfonate [periplasm]
   Genes: phoE [b0241] or ompF [b0929] or ompN [b1377] or ompC [b2215]

48. L-Cysteinylglycine transport via diffusion (extracellular to periplasm) (CGLYtex)
   Cys Gly C5H10N2O3S [extracellular space] <=> Cys Gly C5H10N2O3S [periplasm]
   Genes: phoE [b0241] or ompF [b0929] or ompN [b1377] or ompC [b2215]

49. Choline transport via diffusion (extracellular to periplasm) (CHLtex)
   Choline C5H14NO [extracellular space] <=> Choline C5H14NO [periplasm]
   Genes: phoE [b0241] or ompF [b0929] or ompN [b1377] or ompC [b2215]

50. Butyrate transport via diffusion (extracellular to periplasm) (BUTtex)
   Butyrate (n-C4:0) [extracellular space] <=> Butyrate (n-C4:0) [periplasm]
   Genes: phoE [b0241] or ompF [b0929] or ompN [b1377] or ompC [b2215]

51. Calcium (Ca+2) transport via diffusion (extracellular to periplasm) (CA2tex), EC 3.6.3.8
   Calcium [extracellular space] <=> Calcium [periplasm]
   Genes: phoE [b0241] or ompF [b0929] or ompN [b1377] or ompC [b2215]

52. Chitobiose transport via diffusion (extracellular to periplasm) (CHTBStex)
   N,N'-diacetylchitobiose [extracellular space] <=> N,N'-diacetylchitobiose [periplasm]
   Genes: phoE [b0241] or ompF [b0929] or ompN [b1377] or ompC [b2215]

53. Citrate transport via diffusion (extracellular to periplasm) (CITtex)
   Citrate [extracellular space] <=> Citrate [periplasm]
   Genes: phoE [b0241] or ompF [b0929] or ompN [b1377] or ompC [b2215]

54. Chloride (Cl-1) transport via diffusion (extracellular to periplasm) (CLtex)
   Chloride [extracellular space] <=> Chloride [periplasm]
   Genes: phoE [b0241] or ompF [b0929] or ompN [b1377] or ompC [b2215]

55. CMP transport via diffusion (extracellular to periplasm) (CMPtex)
   CMP C9H12N3O8P [extracellular space] <=> CMP C9H12N3O8P [periplasm]
   Genes: phoE [b0241] or ompF [b0929] or ompN [b1377] or ompC [b2215]

56. Chloramphenicol transport via diffusion (extracellular to periplasm) (CMtex)
   Chloramphenicol [extracellular space] <=> Chloramphenicol [periplasm]
   Genes: phoE [b0241] or ompF [b0929] or ompN [b1377] or ompC [b2215]

57. CO2 transport via diffusion (extracellular to periplasm) (CO2tex)
   CO2 [extracellular space] <=> CO2 [periplasm]
   Genes: phoE [b0241] or ompF [b0929] or ompN [b1377] or ompC [b2215]

58. Cobalt (Co+2) transport via diffusion (extracellular to periplasm) (COBALT2tex)
   Co2+ [extracellular space] <=> Co2+ [periplasm]
   Genes: phoE [b0241] or ompF [b0929] or ompN [b1377] or ompC [b2215]

59. Cyanide transport via diffusion (extracellular to periplasm) (CYANtex)
   Hydrogen cyanide [extracellular space] <=> Hydrogen cyanide [periplasm]
   Genes: phoE [b0241] or ompF [b0929] or ompN [b1377] or ompC [b2215]

60. Cyanate transport via diffusion (extracellular to periplasm) (CYNTtex)
   Cyanate [extracellular space] <=> Cyanate [periplasm]
   Genes: phoE [b0241] or ompF [b0929] or ompN [b1377] or ompC [b2215]

61. D-cysteine transport via diffusion (extracellular to periplasm) (CYSDtex)
   D-Cysteine [extracellular space] <=> D-Cysteine [periplasm]
   Genes: phoE [b0241] or ompF [b0929] or ompN [b1377] or ompC [b2215]

62. L-cysteine transport via diffusion (extracellular to periplasm) (CYStex)
   L-Cysteine [extracellular space] <=> L-Cysteine [periplasm]
   Genes: phoE [b0241] or ompF [b0929] or ompN [b1377] or ompC [b2215]

63. D-carnitine transport via diffusion (extracellular to periplasm) (CRNDtex)
   D-Carnitine [extracellular space] <=> D-Carnitine [periplasm]
   Genes: phoE [b0241] or ompF [b0929] or ompN [b1377] or ompC [b2215]

64. L-carnitine transport via diffusion (extracellular to periplasm) (CRNtex)
   L-Carnitine [extracellular space] <=> L-Carnitine [periplasm]
   Genes: phoE [b0241] or ompF [b0929] or ompN [b1377] or ompC [b2215]

65. Cytidine transport via diffusion (extracellular to periplasm) (CYTDtex)
   Cytidine [extracellular space] <=> Cytidine [periplasm]
   Genes: phoE [b0241] or ompF [b0929] or ompN [b1377] or ompC [b2215]

66. Cytosine transport via diffusion (extracellular to periplasm) (CSNtex)
   Cytosine [extracellular space] <=> Cytosine [periplasm]
   Genes: phoE [b0241] or ompF [b0929] or ompN [b1377] or ompC [b2215]

67. D-lactate transport via diffusion (extracellular to periplasm) (D_LACtex)
   D-Lactate [extracellular space] <=> D-Lactate [periplasm]
   Genes: phoE [b0241] or ompF [b0929] or ompN [b1377] or ompC [b2215]

68. Copper (Cu+2) transport via diffusion (extracellular to periplasm) (CU2tex)
   Copper [extracellular space] <=> Copper [periplasm]
   Genes: phoE [b0241] or ompF [b0929] or ompN [b1377] or ompC [b2215]

69. Copper (Cu+1) transport via diffusion (extracellular to periplasm) (CUtex)
   Cu+ [extracellular space] <=> Cu+ [periplasm]
   Genes: phoE [b0241] or ompF [b0929] or ompN [b1377] or ompC [b2215]

70. D-Alanine transport via diffusion (extracellular to periplasm) (DALAtex)
   D-Alanine [extracellular space] <=> D-Alanine [periplasm]
   Genes: phoE [b0241] or ompF [b0929] or ompN [b1377] or ompC [b2215]

71. DAMP transport via diffusion (extracellular to periplasm) (DAMPtex)
   DAMP C10H12N5O6P [extracellular space] <=> DAMP C10H12N5O6P [periplasm]
   Genes: phoE [b0241] or ompF [b0929] or ompN [b1377] or ompC [b2215]

72. 2-dehydro-3-deoxy-D-gluconate transport via diffusion (extracellular to periplasm) (DDGLCNtex)
   2-Dehydro-3-deoxy-D-gluconate [extracellular space] <=> 2-Dehydro-3-deoxy-D-gluconate [periplasm]
   Genes: phoE [b0241] or ompF [b0929] or ompN [b1377] or ompC [b2215]

73. 1,5-Diaminopentane transport via diffusion (extracellular to periplasm) (DAPtex)
   1,5-Diaminopentane [extracellular space] <=> 1,5-Diaminopentane [periplasm]
   Genes: phoE [b0241] or ompF [b0929] or ompN [b1377] or ompC [b2215]

74. DGMP transport via diffusion (extracellular to periplasm) (DGMPtex)
   DGMP C10H12N5O7P [extracellular space] <=> DGMP C10H12N5O7P [periplasm]
   Genes: phoE [b0241] or ompF [b0929] or ompN [b1377] or ompC [b2215]

75. Deoxyguanosine transport via diffusion (extracellular to periplasm) (DGSNtex)
   Deoxyguanosine [extracellular space] <=> Deoxyguanosine [periplasm]
   Genes: phoE [b0241] or ompF [b0929] or ompN [b1377] or ompC [b2215]

76. Arbutin transport via diffusion (extracellular to periplasm) (ARBTtex)
   Arbutin C12H16O7 [extracellular space] => Arbutin C12H16O7 [periplasm]
   Genes: phoE [b0241] or ompF [b0929] or ompN [b1377] or ompC [b2215]

77. Decanoate transport via diffusion (extracellular to periplasm) (DCAtex)
   Decanoate (n-C10:0) [extracellular space] <=> Decanoate (n-C10:0) [periplasm]
   Genes: phoE [b0241] or ompF [b0929] or ompN [b1377] or ompC [b2215]

78. Dihydroxyacetone transport via diffusion (extracellular to periplasm) (DHAtex)
   Dihydroxyacetone [extracellular space] <=> Dihydroxyacetone [periplasm]
   Genes: phoE [b0241] or ompF [b0929] or ompN [b1377] or ompC [b2215]

79. DCMP transport via diffusion (extracellular to periplasm) (DCMPtex)
   DCMP C9H12N3O7P [extracellular space] <=> DCMP C9H12N3O7P [periplasm]
   Genes: phoE [b0241] or ompF [b0929] or ompN [b1377] or ompC [b2215]

80. L-arabinose transport via diffusion (extracellular to periplasm) (ARBtex)
   L-Arabinose [extracellular space] <=> L-Arabinose [periplasm]
   Genes: phoE [b0241] or ompF [b0929] or ompN [b1377] or ompC [b2215]

81. Dopamine transport via diffusion (extracellular to periplasm) (DOPAtex)
   Dopamine [extracellular space] <=> Dopamine [periplasm]
   Genes: phoE [b0241] or ompF [b0929] or ompN [b1377] or ompC [b2215]

82. Doxorubicin transport via diffusion (extracellular to periplasm) (DOXRBCNtex)
   Doxorubicin [extracellular space] <=> Doxorubicin [periplasm]
   Genes: phoE [b0241] or ompF [b0929] or ompN [b1377] or ompC [b2215]

83. D-serine transport via diffusion (extracellular to periplasm) (DSERtex)
   D-Serine [extracellular space] <=> D-Serine [periplasm]
   Genes: phoE [b0241] or ompF [b0929] or ompN [b1377] or ompC [b2215]

84. DIMP transport via diffusion (extracellular to periplasm) (DIMPtex)
   DIMP C10H12N4O7P [extracellular space] <=> DIMP C10H12N4O7P [periplasm]
   Genes: phoE [b0241] or ompF [b0929] or ompN [b1377] or ompC [b2215]

85. Deoxyinosine transport via diffusion (extracellular to periplasm) (DINStex)
   Deoxyinosine [extracellular space] <=> Deoxyinosine [periplasm]
   Genes: phoE [b0241] or ompF [b0929] or ompN [b1377] or ompC [b2215]

86. DTMP transport via diffusion (extracellular to periplasm) (DTMPtex)
   DTMP C10H13N2O8P [extracellular space] <=> DTMP C10H13N2O8P [periplasm]
   Genes: phoE [b0241] or ompF [b0929] or ompN [b1377] or ompC [b2215]

87. DUMP transport via diffusion (extracellular to periplasm) (DUMPtex)
   DUMP C9H11N2O8P [extracellular space] <=> DUMP C9H11N2O8P [periplasm]
   Genes: phoE [b0241] or ompF [b0929] or ompN [b1377] or ompC [b2215]

88. L-arginine transport via diffusion (extracellular to periplasm) (ARGtex)
   L-Arginine [extracellular space] <=> L-Arginine [periplasm]
   Genes: phoE [b0241] or ompF [b0929] or ompN [b1377] or ompC [b2215]

89. Dimethyl sulfoxide transport via diffusion (extracellular to periplasm) (DMSOtex)
   Dimethyl sulfoxide [extracellular space] <=> Dimethyl sulfoxide [periplasm]
   Genes: phoE [b0241] or ompF [b0929] or ompN [b1377] or ompC [b2215]

90. Dimethyl sulfide transport via diffusion (extracellular to periplasm) (DMStex)
   Dimethyl sulfide [extracellular space] <=> Dimethyl sulfide [periplasm]
   Genes: phoE [b0241] or ompF [b0929] or ompN [b1377] or ompC [b2215]

91. Ethanolamine transport via diffusion (extracellular) (ETHAtex)
   Ethanolamine [extracellular space] <=> Ethanolamine [periplasm]
   Genes: phoE [b0241] or ompF [b0929] or ompN [b1377] or ompC [b2215]

92. Ethanesulfonate transport via diffusion (extracellular to periplasm) (ETHSO3tex)
   Ethanesulfonate [extracellular space] <=> Ethanesulfonate [periplasm]
   Genes: phoE [b0241] or ompF [b0929] or ompN [b1377] or ompC [b2215]

93. Ethanol transport via diffusion (extracellular to periplasm) (ETOHtex)
   Ethanol [extracellular space] <=> Ethanol [periplasm]
   Genes: phoE [b0241] or ompF [b0929] or ompN [b1377] or ompC [b2215]

94. Fructose 6-phosphate transport via diffusion (extracellular to periplasm) (F6Ptex)
   D-Fructose 6-phosphate [extracellular space] <=> D-Fructose 6-phosphate [periplasm]
   Genes: phoE [b0241] or ompF [b0929] or ompN [b1377] or ompC [b2215]

95. Formate transport via diffusion (extracellular to periplasm) (FORtex)
   Formate [extracellular space] <=> Formate [periplasm]
   Genes: phoE [b0241] or ompF [b0929] or ompN [b1377] or ompC [b2215]

96. Fructoselysine transporter via diffusion (extracellular) (FRULYStex)
   Fructoselysine [extracellular space] <=> Fructoselysine [periplasm]
   Genes: phoE [b0241] or ompF [b0929] or ompN [b1377] or ompC [b2215]

97. D-fructuronate transport via diffusion (extracellular) (FRUURtex)
   D-Fructuronate [extracellular space] <=> D-Fructuronate [periplasm]
   Genes: phoE [b0241] or ompF [b0929] or ompN [b1377] or ompC [b2215]

98. D-fructose transport via diffusion (extracellular to periplasm) (FRUtex)
   D-Fructose [extracellular space] <=> D-Fructose [periplasm]
   Genes: phoE [b0241] or ompF [b0929] or ompN [b1377] or ompC [b2215]

99. L-fucose transport via diffusion (extracellular to periplasm) (FUCtex)
   L-Fucose [extracellular space] <=> L-Fucose [periplasm]
   Genes: phoE [b0241] or ompF [b0929] or ompN [b1377] or ompC [b2215]

100. Fumarate transport via diffusion (extracellular to periplasm) (FUMtex)
   Fumarate [extracellular space] <=> Fumarate [periplasm]
   Genes: phoE [b0241] or ompF [b0929] or ompN [b1377] or ompC [b2215]

101. Fusidic acid transport via diffusion (extracellular to periplasm) (FUSAtex)
   Fusidic acid [extracellular space] <=> Fusidic acid [periplasm]
   Genes: phoE [b0241] or ompF [b0929] or ompN [b1377] or ompC [b2215]

102. D-glucose 1-phosphate transport via diffusion (G1Ptex)
   D-Glucose 1-phosphate [extracellular space] <=> D-Glucose 1-phosphate [periplasm]
   Genes: phoE [b0241] or ompF [b0929] or ompN [b1377] or ompC [b2215]

103. Formaldehyde transport via diffusion (extracellular to periplasm) (FALDtex)
   Formaldehyde [extracellular space] <=> Formaldehyde [periplasm]
   Genes: phoE [b0241] or ompF [b0929] or ompN [b1377] or ompC [b2215]

104. Glycero-3-phosphocholine transport via diffusion (extracellular to periplasm) (G3PCtex)
   Sn-Glycero-3-phosphocholine [extracellular space] <=> Sn-Glycero-3-phosphocholine [periplasm]
   Genes: phoE [b0241] or ompF [b0929] or ompN [b1377] or ompC [b2215]

105. Glycero-3-phosphoethanolamine transport via diffusion (extracellular to periplasm) (G3PEtex)
   Sn-Glycero-3-phosphoethanolamine [extracellular space] <=> Sn-Glycero-3-phosphoethanolamine [periplasm]
   Genes: phoE [b0241] or ompF [b0929] or ompN [b1377] or ompC [b2215]

106. Glycerophoglycerol transport via diffusion (extracellular to periplasm) (G3PGtex)
   Glycerophosphoglycerol [extracellular space] <=> Glycerophosphoglycerol [periplasm]
   Genes: phoE [b0241] or ompF [b0929] or ompN [b1377] or ompC [b2215]

107. Glycero-3-phospho-1-inositol transport via diffusion (extracellular to periplasm) (G3PItex)
   Sn-Glycero-3-phospho-1-inositol [extracellular space] <=> Sn-Glycero-3-phospho-1-inositol [periplasm]
   Genes: phoE [b0241] or ompF [b0929] or ompN [b1377] or ompC [b2215]

108. Glycerophosphserine transport via diffusion (extracellular to periplasm) (G3PStex)
   Glycerophosphoserine [extracellular space] <=> Glycerophosphoserine [periplasm]
   Genes: phoE [b0241] or ompF [b0929] or ompN [b1377] or ompC [b2215]

109. Iron (II) transport via diffusion (extracellular to periplasm) (FE2tex)
   Fe2+ [extracellular space] <=> Fe2+ [periplasm]
   Genes: phoE [b0241] or ompF [b0929] or ompN [b1377] or ompC [b2215]

110. Glucose 6-phosphate transport via diffusion (extracellular to periplasm) (G6Ptex)
   D-Glucose 6-phosphate [extracellular space] <=> D-Glucose 6-phosphate [periplasm]
   Genes: phoE [b0241] or ompF [b0929] or ompN [b1377] or ompC [b2215]

111. D-galactose 1-phosphate transport via diffusion (extracellular to periplasm) (GAL1Ptex)
   Alpha-D-Galactose 1-phosphate [extracellular space] <=> Alpha-D-Galactose 1-phosphate [periplasm]
   Genes: phoE [b0241] or ompF [b0929] or ompN [b1377] or ompC [b2215]

112. Beta D-galactose transport via diffusion (extracellular to periplasm) (GALBDtex)
   Beta D-Galactose [extracellular space] <=> Beta D-Galactose [periplasm]
   Genes: phoE [b0241] or ompF [b0929] or ompN [b1377] or ompC [b2215]

113. D-gluconate transport via diffusion (extracellular to periplasm) (GLCNtex)
   D-Gluconate [extracellular space] <=> D-Gluconate [periplasm]
   Genes: phoE [b0241] or ompF [b0929] or ompN [b1377] or ompC [b2215]

114. L-galactonate transport via diffusion (extracellular to periplasm) (GALCTNLtex)
   L-Galactonate [extracellular space] <=> L-Galactonate [periplasm]
   Genes: phoE [b0241] or ompF [b0929] or ompN [b1377] or ompC [b2215]

115. D-galactonate transport via diffusion (extracellular to periplasm) (GALCTNtex)
   D-Galactonate [extracellular space] <=> D-Galactonate [periplasm]
   Genes: phoE [b0241] or ompF [b0929] or ompN [b1377] or ompC [b2215]

116. D-galactarte transport via diffusion (extracellular to periplasm) (GALCTtex)
   D-Galactarate [extracellular space] <=> D-Galactarate [periplasm]
   Genes: phoE [b0241] or ompF [b0929] or ompN [b1377] or ompC [b2215]

117. D-glucarate transport via diffusion (extracellular to periplasm) (GLCRtex)
   D-Glucarate [extracellular space] <=> D-Glucarate [periplasm]
   Genes: phoE [b0241] or ompF [b0929] or ompN [b1377] or ompC [b2215]

118. D-glucuronate 1-phosphate transport via diffusion (extracellular to periplasm) (GLCUR1Ptex)
   D-Glucuronate 1-phosphate [extracellular space] <=> D-Glucuronate 1-phosphate [periplasm]
   Genes: phoE [b0241] or ompF [b0929] or ompN [b1377] or ompC [b2215]

119. Galactitol transport via diffusion (extracellular to periplasm) (GALTtex)
   Galactitol [extracellular space] <=> Galactitol [periplasm]
   Genes: phoE [b0241] or ompF [b0929] or ompN [b1377] or ompC [b2215]

120. D-glucuronat transport via diffusion (extracellular to periplasm) (GLCURtex)
   D-Glucuronate [extracellular space] <=> D-Glucuronate [periplasm]
   Genes: phoE [b0241] or ompF [b0929] or ompN [b1377] or ompC [b2215]

121. D-galacturonate transport via diffusion (extracellular to periplasm) (GALURtex)
   D-Galacturonate [extracellular space] <=> D-Galacturonate [periplasm]
   Genes: phoE [b0241] or ompF [b0929] or ompN [b1377] or ompC [b2215]

122. Glucose transport via diffusion (extracellular to periplasm) (GLCtex_copy1)
   D-Glucose [extracellular space] <=> D-Glucose [periplasm]
   Genes: phoE [b0241] or ompF [b0929] or ompN [b1377] or ompC [b2215]

123. L-glutamine transport via diffusion (extracellular to periplasm) (GLNtex)
   L-Glutamine [extracellular space] <=> L-Glutamine [periplasm]
   Genes: phoE [b0241] or ompF [b0929] or ompN [b1377] or ompC [b2215]

124. D-galactose transport via diffusion (extracellular to periplasm) (GALtex)
   D-Galactose [extracellular space] <=> D-Galactose [periplasm]
   Genes: phoE [b0241] or ompF [b0929] or ompN [b1377] or ompC [b2215]

125. D-glucosamine 6-phosphate transport via diffusion (extracellular to periplasm) (GAMAN6Ptex)
   D-Glucosamine 6-phosphate [extracellular space] <=> D-Glucosamine 6-phosphate [periplasm]
   Genes: phoE [b0241] or ompF [b0929] or ompN [b1377] or ompC [b2215]

126. D-glucosamine transport via diffusion (extracellular to periplasm) (GAMtex)
   D-Glucosamine [extracellular space] <=> D-Glucosamine [periplasm]
   Genes: phoE [b0241] or ompF [b0929] or ompN [b1377] or ompC [b2215]

127. Gamma-butyrobetaine transport via diffusion (extracellular to periplasm) (GBBTNtex)
   Gamma-butyrobetaine [extracellular space] <=> Gamma-butyrobetaine [periplasm]
   Genes: phoE [b0241] or ompF [b0929] or ompN [b1377] or ompC [b2215]

128. L-glutamate transport via diffusion (extracellular to periplasm) (GLUtex)
   L-Glutamate [extracellular space] <=> L-Glutamate [periplasm]
   Genes: phoE [b0241] or ompF [b0929] or ompN [b1377] or ompC [b2215]

129. Glyceraldehyde transport via diffusion (extracellular to periplasm) (GLYALDtex)
   D-Glyceraldehyde [extracellular space] <=> D-Glyceraldehyde [periplasm]
   Genes: phoE [b0241] or ompF [b0929] or ompN [b1377] or ompC [b2215]

130. GDP transport via diffusion (extracellular to periplasm) (GDPtex)
   GDP C10H12N5O11P2 [extracellular space] <=> GDP C10H12N5O11P2 [periplasm]
   Genes: phoE [b0241] or ompF [b0929] or ompN [b1377] or ompC [b2215]

131. Iron (III) transport via diffusion (extracellular to periplasm) (FE3tex)
   Iron (Fe3+) [extracellular space] <=> Iron (Fe3+) [periplasm]
   Genes: phoE [b0241] or ompF [b0929] or ompN [b1377] or ompC [b2215]

132. Glycine betaine transport via diffusion (extracellular to periplasm) (GLYBtex)
   Glycine betaine [extracellular space] <=> Glycine betaine [periplasm]
   Genes: phoE [b0241] or ompF [b0929] or ompN [b1377] or ompC [b2215]

133. Glycerol-2-phosphate transport via diffusion (extracellular to periplasm) (GLYC2Ptex)
   Glycerol 2-phosphate [extracellular space] <=> Glycerol 2-phosphate [periplasm]
   Genes: phoE [b0241] or ompF [b0929] or ompN [b1377] or ompC [b2215]